Anaplerotic Reactions in an organism or community that the file does not name
Subsystem of P2_A3 (Mvgnu/glyclact), a genome-scale metabolic model of an organism or community that the file does not name. It holds 8 reactions and 9 genes.
The model file names no subsystems; reactions are grouped by the subsystem or pathway that their identifiers have in BiGG, VMH, KEGG or MetaCyc, so a group may be only a fragment of its pathway.

1. Isocitrate lyase (ICL), EC 4.1.3.1
   Isocitrate → Glyoxylate + Succinate  (cytosol)
   Genes: JCDJINHA_04411
   Rhea 13245, 13246; KEGG R00479; MetaNetX MNXR100789

2. Malate synthase (MALS), EC 2.3.3.9
   Acetyl-CoA + Glyoxylate + H2O → CoA + H+ + L-Malate  (cytosol)
   Genes: JCDJINHA_04412
   Rhea 18181, 18182; KEGG R00472; MetaNetX MNXR101347

3. Malic enzyme (NAD) (ME1), EC 1.1.1.38, 1.1.1.39
   L-Malate + NAD+ → CO2 + NADH + Pyruvate  (cytosol)
   Genes: JCDJINHA_01860
   Rhea 12653, 12654; KEGG R00214; MetaNetX MNXR101446

4. Malic enzyme (NADP) (ME2), EC 1.1.1.40
   L-Malate + NADP+ → CO2 + NADPH + Pyruvate  (cytosol)
   Genes: JCDJINHA_03838
   Rhea 18253, 18254; KEGG R00216; MetaNetX MNXR101443

5. Inorganic diphosphatase (PPA), EC 3.6.1.1
   H2O + Diphosphate → H+ + 2 Phosphate  (cytosol)
   Genes: JCDJINHA_01730 or JCDJINHA_02792 or JCDJINHA_03871
   Rhea 24576, 24577; KEGG R00004; MetaNetX MNXR100808

6. Inorganic triphosphatase (PPA2), EC 3.6.1.25
   H2O + Inorganic triphosphate → H+ + Phosphate + Diphosphate  (cytosol)
   Genes: JCDJINHA_01730 or JCDJINHA_03871
   Rhea 14157, 14158; KEGG R00138; MetaNetX MNXR103069

7. Phosphoenolpyruvate carboxylase (PPC), EC 4.1.1.31
   CO2 + H2O + Phosphoenolpyruvate → H+ + Oxaloacetate + Phosphate  (cytosol)
   Genes: JCDJINHA_04426
   Rhea 23072, 23073; KEGG R00345; MetaNetX MNXR103096

8. Phosphoenolpyruvate carboxykinase (PPCK), EC 4.1.1.49
   ATP + Oxaloacetate → ADP + CO2 + Phosphoenolpyruvate  (cytosol)
   Genes: JCDJINHA_03550
   Rhea 18617, 18618; KEGG R00341; MetaNetX MNXR103099